Chloroalkane and chloroalkene degradation in Enterococcus faecalis DENG1
Subsystem of 1287066.3 (emmamglass/PATHGENN), a genome-scale metabolic model of Enterococcus faecalis DENG1. It holds 7 reactions and 6 genes.
The model file names no subsystems; reactions are grouped by the subsystem or pathway that their identifiers have in BiGG, VMH, KEGG or MetaCyc, so a group may be only a fragment of its pathway.
Gene identifiers with a prefix, such as mig:Metig_1419, appear to be sequence matches in KEGG and can belong to other species.

1. Reduced Ferredoxin:Acetylene Oxidoreductase (Atp-Hydrolysing) (rxn06926_c), EC 1.18.6.1
   Ethyne + H2O + ATP + H+ + Reducedferredoxin <=> Ethylene + ADP + Phosphate + Oxidizedferredoxin  (cytosol)
   Genes: mig:Metig_1419

2. Chloroacetaldehyde:NAD+ oxidoreductase (rxn03598_c), EC 1.2.1.-, 1.2.1.3
   2-Chloroethanal + H2O + NAD <=> Chloroacetic acid + NADH + 2 H+  (cytosol)
   Genes: efl:EF62_0622

3. cis-1,3-Dichloropropene chlorohydrolase (rxn03669_c), EC 3.8.1.5
   cis-1,3-Dichloropropene + H2O <=> cis-3-Chloro-2-propene-1-ol + H+ + Cl-  (cytosol)
   Genes: dia:Dtpsy_1592

4. 1,2-Dichloroethane halidohydrolase (rxn03596_c), EC 3.8.1.5
   Dutch liquid + H2O <=> 2-Chloroethanol + H+ + Cl-  (cytosol)
   Genes: dia:Dtpsy_1592

5. trans-1,3-Dichloropropene chlorohydrolase (rxn03668_c), EC 3.8.1.5
   trans-1,3-Dichloropropene + H2O <=> trans-3-Chloro-2-propene-1-ol + H+ + Cl-  (cytosol)
   Genes: dia:Dtpsy_1592

6. cis-3-Chloro-2-propene-1-ol:NAD+ oxidoreductase (rxn14089_c), EC 1.1.1.1
   NAD + cis-3-Chloro-2-propene-1-ol <=> NADH + H+ + cis-3-Chloroallyl aldehyde  (cytosol)
   Genes: btw:BF38_4662 or efn:DENG_00115 or efl:EF62_1273

7. rxn06890 (rxn06890_c), EC 1.2.1.3
   cis-3-Chloroallyl aldehyde + H2O => cis-3-Chloroacrylic acid + 3 H+  (cytosol)
   Genes: efl:EF62_0622

Genes: mig:Metig_1419, efl:EF62_0622, dia:Dtpsy_1592, btw:BF38_4662, efn:DENG_00115, efl:EF62_1273